One subsystem of SRR9220590.asm1 (Gibbons-Lab/2021_microbiome_course_data), a genome-scale metabolic model of an organism or community that the file does not name: 6 reactions and 1 gene.
The model file names no subsystems; reactions are grouped by the subsystem or pathway that their identifiers have in BiGG, VMH, KEGG or MetaCyc, so a group may be only a fragment of its pathway.

reaction | equation | compartment | EC | gene rule | PMID
Nicotinic acid 6 Hydroxylase | Nicotinate + 0.5 O2 → 6-Hydroxynicotinate | cytosol | - | k141_67_10 | -
6 hydroxynicotinic acid monooxygenase | 6-Hydroxynicotinate + 2 H+ + Nicotinamide adenine dinucleotide - reduced + O2 → CO2 + 2,5-Dihydroxypyridine + H2O + Nicotinamide adenine dinucleotide | cytosol | 1.14.13.114 | - | -
2 5 dihydroxypyridine dioxygenase | 2,5-Dihydroxypyridine + O2 → H+ + N-Formyl maleamic acid | cytosol | 1.13.11.9 | - | -
N Formyl maleate deformylase | H2O + N-Formyl maleamic acid → Formate + H+ + Maleamate | cytosol | 3.5.1.106 | - | -
Pyrazinamidase | H2O + Maleamate → Maleate + Ammonium | cytosol | 3.5.1.107 | - | -
Maleate cis trans isomerase | Maleate ⇌ Fumarate | cytosol | 5.2.1.1 | - | -

Subsystem: Aromatic Compounds Degradation, Nicotinic acid pathway